Reactions with no subsystem in an organism or community that the file does not name (part 1 of 3)
Subsystem of iDC1458 (SBGlab/introduccion_a_FLYCOP), a genome-scale metabolic model of an organism or community that the file does not name. It holds 421 reactions and 328 genes.

1. 1,3-propanediol dehydrogenase (13PPDH2)
   H+ + 3-Hydroxypropanal + Nicotinamide adenine dinucleotide phosphate reduced <=> 1,3-Propanediol + NADP+  (cytosol)
   Genes: ECW_m3282

2. Na+/ 2,3-Dioxo-L-gulonate symport (periplasm) (23DOGULNt4pp)
   Sodium [periplasm] + 2,3-Dioxo-L-gulonate [periplasm] => 2 3 Dioxo L gulonate [cytosol] + Sodium [cytosol]
   Genes: ECW_m3851 and ECW_m3853 and ECW_m3852

3. 2-Deoxy-D-glucose transport via diffusion (extracellular) (2DGLCtex)
   2 Deoxy D glucose C6H12O5 [extracellular space] <=> 2 Deoxy D glucose C6H12O5 [periplasm]
   Genes: ECW_m1509 or ECW_m0355 or ECW_m2416 or ECW_m1039

4. 2-Deoxy-D-glucose transport via PEP:Pyr PTS (periplasm) (2DGLCptspp)
   Phosphoenolpyruvate [cytosol] + 2 Deoxy D glucose C6H12O5 [periplasm] => 2 Deoxy D glucose 6 phosphate C6H11O8P [cytosol] + Pyruvate [cytosol]
   Genes: ECW_m2644 and ECW_m1987 and ECW_m1989 and ECW_m2645 and ECW_m1988

5. 2 deoxyglucose 6 phosphatase (2DOXG6PP), EC 3.1.3.68
   H2O + 2 Deoxy D glucose 6 phosphate C6H11O8P => Phosphate + 2 Deoxy D glucose C6H12O5  (cytosol)
   Genes: ECW_m4128 or ECW_m1896 or ECW_m2482 or ECW_m0518

6. 2-keto-3-deoxy-L-rhamnonate aldolase (LKDRA)
   2-dehydro-3-deoxy-L-rhamnonate <=> Pyruvate + L_Lactaldehyde  (cytosol)
   Genes: ECW_m4708

7. Lacaldehyde reductase (S-propane-1,2-diol forming) (LCARSyi)
   H+ + Nicotinamide adenine dinucleotide phosphate reduced + L_Lactaldehyde => S Propane 1 2 diol + NADP+  (cytosol)
   Genes: ECW_m0404

8. Pyruvate synthase (POR5)
   Pyruvate + Coenzyme_A + 2 Flavodoxin semi oxidized <=> H+ + CO2 + Acetyl_CoA + 2 Flavodoxin reduced  (cytosol)
   Genes: (ECW_m1511 and ECW_m0737) or (ECW_m1511 and ECW_m3148)

9. Acetyl-CoA:acetoacetyl-CoA transferase (ACACCT), EC 2.8.3.8, 2.8.3.9
   Acetyl_CoA + Acetoacetate => Acetate + Acetoacetyl_CoA  (cytosol)
   Genes: ECW_m1863

10. Acetyl-CoA C-acetyltransferase (ACACT1r), EC 2.3.1.9
   2 Acetyl_CoA <=> Coenzyme_A + Acetoacetyl_CoA  (cytosol)
   Genes: b2224 or ECW_m2530 or ECW_m4145

11. 3-hydroxyacyl-CoA dehydrogenase (acetoacetyl-CoA) (HACD1), EC 1.1.1.35
   H+ + Nicotinamide adenine dinucleotide reduced + Acetoacetyl_CoA <=> NAD+ + S 3 Hydroxybutanoyl CoA  (cytosol)
   Genes: ECW_m4146 or ECW_m2529

12. Acetyl-CoA C-acyltransferase (butanoyl-CoA) (r) (ACACT2r), EC 2.3.1.16, 2.3.1.9
   Acetyl_CoA + Butanoyl_CoA <=> Coenzyme_A + 3 Oxohexanoyl CoA  (cytosol)
   Genes: ECW_m2530 or ECW_m4145

13. 3-hydroxyacyl-CoA dehydrogenase (3-oxohexanoyl-CoA) (HACD2), EC 1.1.1.211, 1.1.1.35
   H+ + Nicotinamide adenine dinucleotide reduced + 3 Oxohexanoyl CoA <=> NAD+ + S 3 Hydroxyhexanoyl CoA  (cytosol)
   Genes: ECW_m4146 or ECW_m2529

14. Acetyl-CoA C-acyltransferase (hexanoyl-CoA) (r) (ACACT3r), EC 2.3.1.9
   Acetyl_CoA + Hexanoyl CoA n C6 0CoA <=> Coenzyme_A + 3 Oxooctanoyl CoA  (cytosol)
   Genes: ECW_m2530 or ECW_m4145

15. 3-hydroxyacyl-CoA dehydrogenase (3-oxooctanoyl-CoA) (HACD3), EC 1.1.1.211, 1.1.1.35
   H+ + Nicotinamide adenine dinucleotide reduced + 3 Oxooctanoyl CoA <=> NAD+ + S 3 Hydroxyoctanoyl CoA  (cytosol)
   Genes: ECW_m4146 or ECW_m2529

16. Acetyl-CoA C-acyltransferase (octanoyl-CoA) (r) (ACACT4r), EC 2.3.1.16, 2.3.1.9
   Acetyl_CoA + Octanoyl CoA n C8 0CoA <=> Coenzyme_A + 3 Oxodecanoyl CoA  (cytosol)
   Genes: ECW_m2530 or ECW_m4145

17. 3-hydroxyacyl-CoA dehydrogenase (3-oxodecanoyl-CoA) (HACD4), EC 1.1.1.211, 1.1.1.35
   H+ + Nicotinamide adenine dinucleotide reduced + 3 Oxodecanoyl CoA <=> NAD+ + S 3 Hydroxydecanoyl CoA  (cytosol)
   Genes: ECW_m4146 or ECW_m2529

18. Acetyl-CoA C-acyltransferase (decanoyl-CoA) (r) (ACACT5r), EC 2.3.1.9
   Acetyl_CoA + Decanoyl CoA n C10 0CoA <=> Coenzyme_A + 3 Oxododecanoyl CoA  (cytosol)
   Genes: ECW_m4145 or ECW_m2530

19. 3-hydroxyacyl-CoA dehydrogenase (3-oxododecanoyl-CoA) (HACD5), EC 1.1.1.211, 1.1.1.35
   H+ + Nicotinamide adenine dinucleotide reduced + 3 Oxododecanoyl CoA <=> NAD+ + S 3 Hydroxydodecanoyl CoA  (cytosol)
   Genes: ECW_m4146 or ECW_m2529

20. Acetyl-CoA C-acyltransferase (dodecanoyl-CoA) (r) (ACACT6r), EC 2.3.1.16, 2.3.1.9
   Acetyl_CoA + Dodecanoyl CoA n C12 0CoA <=> Coenzyme_A + 3 Oxotetradecanoyl CoA  (cytosol)
   Genes: ECW_m2530 or ECW_m4145

21. 3-hydroxyacyl-CoA dehydrogenase (3-oxotetradecanoyl-CoA) (HACD6), EC 1.1.1.211, 1.1.1.35
   H+ + Nicotinamide adenine dinucleotide reduced + 3 Oxotetradecanoyl CoA <=> NAD+ + S 3 Hydroxytetradecanoyl CoA  (cytosol)
   Genes: ECW_m4146 or ECW_m2529

22. Acetyl-CoA C-acyltransferase (tetradecanoyl-CoA) (r) (ACACT7r), EC 2.3.1.155, 2.3.1.16, 2.3.1.9
   Acetyl_CoA + Tetradecanoyl CoA n C14 0CoA <=> Coenzyme_A + 3 Oxohexadecanoyl CoA  (cytosol)
   Genes: ECW_m2530 or ECW_m4145

23. 3-hydroxyacyl-CoA dehydrogenase (3-oxohexadecanoyl-CoA) (HACD7), EC 1.1.1.211, 1.1.1.35
   H+ + Nicotinamide adenine dinucleotide reduced + 3 Oxohexadecanoyl CoA <=> NAD+ + S 3 Hydroxyhexadecanoyl CoA  (cytosol)
   Genes: ECW_m2529 or ECW_m4146

24. Acetyl-CoA acyltransferase (hexadecanoyl-CoA), (r) (ACACT8r)
   Coenzyme_A + 3-Oxooctadecanoyl-CoA <=> Acetyl_CoA + Palmitoyl CoA n C16 0CoA  (cytosol)
   Genes: ECW_m2530 or ECW_m4145

25. Acetyl-CoA:oxalate CoA-transferase (ACOXT)
   Acetyl_CoA + Oxalate <=> Acetate + Oxalyl-CoA  (cytosol)
   Genes: ECW_m2604

26. Formyl-CoA Transferase (FORCT), EC 2.8.3.16
   Oxalate + Formyl-CoA(4-) <=> Oxalyl-CoA + Formate  (cytosol)
   Genes: ECW_m2607

27. Formate-tetrahydrofolate ligase (FTHFLi), EC 6.3.4.3
   ATP + 5 6 7 8 Tetrahydrofolate + Formate => ADP + Phosphate + 10_Formyltetrahydrofolate  (cytosol)

28. E. coli biomass objective function (iML1515) - core - with 75.37 GAM estimate (BIOMASS_Ec_iML1515_core_75p37M)
   0.000447 NADP+ [cytosol] + 70.0288 H2O [cytosol] + 75.5522 ATP [cytosol] + 0.001831 NAD+ [cytosol] + 0.000576 Coenzyme_A [cytosol] + 0.013013 Ammonium [cytosol] + 9.8e-05 Succinyl_CoA [cytosol] + 0.26316 L_Glutamate [cytosol] + 0.612638 Glycine [cytosol] + 0.215096 GTP [cytosol] + 0.000223 FAD [cytosol] + 0.000223 S Adenosyl L methionine [cytosol] + 0.000223 Riboflavin [cytosol] + 0.26316 L_Glutamine [cytosol] + 0.241055 L_Aspartate [cytosol] + 0.000223 10_Formyltetrahydrofolate [cytosol] + 0.000223 5 6 7 8 Tetrahydrofolate [cytosol] + 0.513689 L_Alanine [cytosol] + 0.000223 Pyridoxal 5' phosphate [cytosol] + 0.063814 phosphatidylethanolamine dihexadecanoyl n C16 0 [periplasm] + 0.09158 L_Cysteine [cytosol] + 0.221055 L_Proline [cytosol] + 0.006715 Fe2+ [cytosol] + 0.295792 L_Arginine [cytosol] + 0.241055 L_Asparagine [cytosol] + 0.253687 L_Threonine [cytosol] + 0.000223 Thiamine_diphosphate [cytosol] + 0.000323 nickel [cytosol] + 0.000691 Mn2+ [cytosol] + 0.000223 Siroheme [cytosol] + 0.215792 L_Serine [cytosol] + 0.133508 CTP [cytosol] + 0.008675 magnesium [cytosol] + 0.153686 L_Methionine [cytosol] + 0.000341 Zinc [cytosol] + 0.137896 L_Tyrosine [cytosol] + 0.056843 L_Tryptophan [cytosol] + 0.343161 L_Lysine [cytosol] + 0.026166 dTTP [cytosol] + 0.027017 dCTP [cytosol] + 2.5e-05 Co2+ [cytosol] + 0.144104 UTP [cytosol] + 0.195193 potassium [cytosol] + 0.026166 dATP [cytosol] + 0.290529 L_Isoleucine [cytosol] + 0.007808 Fe3+ [cytosol] + 0.185265 L_Phenylalanine [cytosol] + 0.000223 5 10 Methylenetetrahydrofolate [cytosol] + 0.000709 Cu2+ [cytosol] + 5.5e-05 Undecaprenyl_diphosphate [cytosol] + 0.019456 KDO 2 lipid IV A [extracellular space] + 0.005205 Calcium [cytosol] + 0.005205 Chloride [cytosol] + 0.013894 two disacharide linked murein units pentapeptide crosslinked tetrapeptide A2pm >D ala middle of chain [periplasm] + 0.075214 phosphatidylethanolamine dihexadec 9enoyl n C16 1 [periplasm] + 0.094738 L_Histidine [cytosol] + 2.6e-05 [2Fe-2S] iron-sulfur cluster [cytosol] + 0.004338 Sulfate [cytosol] + 2e-06 Biotin [cytosol] + 0.000223 Protoheme [cytosol] + 0.000223 2 Octaprenyl 6 hydroxyphenol [cytosol] + 0.423162 L_Valine [cytosol] + 7e-06 Molybdate [cytosol] + 0.00026 [4Fe-4S] iron-sulfur cluster [cytosol] + 0.450531 L_Leucine [cytosol] + 0.027017 dGTP [cytosol] => 75.3772 H+ [cytosol] + 75.3772 ADP [cytosol] + 75.3732 Phosphate [cytosol] + 0.773903 Diphosphate [cytosol]

29. E. coli biomass objective function (iML1515) - WT - with 75.37 GAM estimate (BIOMASS_Ec_iML1515_WT_75p37M)
   0.000335 Nicotinamide adenine dinucleotide phosphate reduced [cytosol] + 0.000112 NADP+ [cytosol] + 70.0288 H2O [cytosol] + 75.5522 ATP [cytosol] + 4.5e-05 Nicotinamide adenine dinucleotide reduced [cytosol] + 0.001787 NAD+ [cytosol] + 0.000223 Reduced_glutathione [cytosol] + 0.000168 Coenzyme_A [cytosol] + 0.012379 Ammonium [cytosol] + 0.000279 Acetyl_CoA [cytosol] + 9.8e-05 Succinyl_CoA [cytosol] + 0.255712 L_Glutamate [cytosol] + 0.595297 Glycine [cytosol] + 0.209121 GTP [cytosol] + 3.1e-05 Malonyl_CoA [cytosol] + 0.000223 FAD [cytosol] + 0.000223 S Adenosyl L methionine [cytosol] + 0.000223 Riboflavin [cytosol] + 0.000223 chorismate [cytosol] + 0.255712 L_Glutamine [cytosol] + 0.000223 Adenosylcobalamin [cytosol] + 0.234232 L_Aspartate [cytosol] + 0.03327 Putrescine [cytosol] + 0.000223 10_Formyltetrahydrofolate [cytosol] + 0.000223 5 6 7 8 Tetrahydrofolate [cytosol] + 0.499149 L_Alanine [cytosol] + 0.000223 Pyridoxal 5' phosphate [cytosol] + 0.044164 phosphatidylethanolamine dihexadecanoyl n C16 0 [periplasm] + 0.010599 Phosphatidylglycerol dihexadecanoyl n C16 0 [periplasm] + 0.000223 2 Demethylmenaquinol 8 [cytosol] + 0.000223 Menaquinol_8 [cytosol] + 0.088988 L_Cysteine [cytosol] + 0.214798 L_Proline [cytosol] + 0.006388 Fe2+ [cytosol] + 0.28742 L_Arginine [cytosol] + 0.234232 L_Asparagine [cytosol] + 0.000223 Ubiquinol_8 [cytosol] + 0.246506 L_Threonine [cytosol] + 0.000223 Thiamine_diphosphate [cytosol] + 0.000307 nickel [cytosol] + 0.000658 Mn2+ [cytosol] + 0.000223 Siroheme [cytosol] + 0.209684 L_Serine [cytosol] + 0.129799 CTP [cytosol] + 0.008253 magnesium [cytosol] + 0.149336 L_Methionine [cytosol] + 0.000324 Zinc [cytosol] + 0.133993 L_Tyrosine [cytosol] + 0.055234 L_Tryptophan [cytosol] + 0.333448 L_Lysine [cytosol] + 0.024805 dTTP [cytosol] + 0.025612 dCTP [cytosol] + 2.4e-05 Co2+ [cytosol] + 0.140101 UTP [cytosol] + 0.18569 potassium [cytosol] + 0.024805 dATP [cytosol] + 0.282306 L_Isoleucine [cytosol] + 0.007428 Fe3+ [cytosol] + 0.180021 L_Phenylalanine [cytosol] + 0.000223 5 10 Methylenetetrahydrofolate [cytosol] + 0.000674 Cu2+ [cytosol] + 5.5e-05 Undecaprenyl_diphosphate [cytosol] + 0.004952 Calcium [cytosol] + 0.004952 Chloride [cytosol] + 0.03435 phosphatidylethanolamine dihexadec 9enoyl n C16 1 [periplasm] + 0.092056 L_Histidine [cytosol] + 2.5e-05 [2Fe-2S] iron-sulfur cluster [cytosol] + 0.004126 Sulfate [cytosol] + 2e-06 Biotin [cytosol] + 0.000223 Protoheme [cytosol] + 0.411184 L_Valine [cytosol] + 7e-06 Molybdate [cytosol] + 0.000248 [4Fe-4S] iron-sulfur cluster [cytosol] + 0.437778 L_Leucine [cytosol] + 0.025612 dGTP [cytosol] + 0.000605 two disacharide linked murein units tripeptide crosslinked tetrapeptide A2pm >D ala middle of chain [periplasm] + 0.00229 cardiolipin tetrahexadec 9 enoyl n C16 1 [periplasm] + 7e-06 Molybdopterin guanine dinucleotide [cytosol] + 0.001345 two linked disacharide tripeptide murein units uncrosslinked middle of chain [periplasm] + 0.000223 5_Methyltetrahydrofolate [cytosol] + 0.154187 Glycogen C6H10O5 [cytosol] + 0.002944 cardiolipin tetrahexadecanoyl n C16 0 [periplasm] + 0.00118 cardiolipin tetraoctadec 11 enoyl n C18 1 [periplasm] + 0.008151 core oligosaccharide lipid A with abundances [extracellular space] + 0.017704 phosphatidylethanolamine dioctadec 11 enoyl n C18 1 [periplasm] + 0.006744 Spermidine [cytosol] + 0.000223 Heme_O [cytosol] + 0.005381 two linked disacharide tetrapeptide murein units uncrosslinked middle of chain [periplasm] + 0.004249 Phosphatidylglycerol dioctadec 11 enoyl n C18 1 [periplasm] + 7e-06 Molybdopterin cytosine dinucleotide [cytosol] + 3e-06 Lipoate (protein bound) [cytosol] + 0.005448 two disacharide linked murein units tetrapeptide corsslinked tetrapeptide A2pm >D ala middle of chain [periplasm] + 0.008244 Phosphatidylglycerol dihexadec 9 enoyl n C16 1 [periplasm] + 0.000223 Enterochelin [cytosol] + 0.000673 three disacharide linked murein units tetrapeptide crosslinked tetrapeptide A2pm >D ala tetrapeptide corsslinked tetrapeptide A2pm >D ala middle of chain [periplasm] => 75.3772 H+ [cytosol] + 75.3772 ADP [cytosol] + 75.3732 Phosphate [cytosol] + 0.749831 Diphosphate [cytosol]

30. Oxalyl-CoA decarboxylase (OXCDC), EC 4.1.1.8
   H+ + Oxalyl-CoA => CO2 + Formyl-CoA(4-)  (cytosol)
   Genes: ECW_m2606

31. Aminoalkylphosphonate N-acetyltransferase (AMPNTAT)
   Acetyl_CoA + Aminomethylphosphonate => Coenzyme_A + 2-N-acetamidomethylphosphonate  (cytosol)
   Genes: ECW_m4454

32. L-amino acid N-acyltransferase (METNA)
   Acetyl_CoA + L_Methionine <=> H+ + Coenzyme_A + N-Acetylmethionine  (cytosol)
   Genes: ECW_m1576

33. 3-oxo-5,6-dehydrosuberyl-CoA thiolase (OXDHCOAT), EC 2.3.1.223
   Coenzyme_A + 3-oxo-5,6-dehydrosuberyl-CoA => Acetyl_CoA + 2,3-dehydroadipyl-CoA  (cytosol)
   Genes: ECW_m1531 and ECW_m1528

34. 2,3-dehydroadipyl-CoA hydratase (DHACOAH), EC 4.2.1.17
   H2O + 2,3-dehydroadipyl-CoA <=> 3S 3 Hydroxyadipyl CoA  (cytosol)
   Genes: ECW_m1527

35. 3-hydroxyadipyl-CoA dehydrogenase (NAD+) (HADPCOADH3), EC 1.1.1.157, 1.1.1.35
   NAD+ + 3S 3 Hydroxyadipyl CoA <=> H+ + Nicotinamide adenine dinucleotide reduced + 3 Oxoadipyl CoA  (cytosol)
   Genes: ECW_m1529

36. 3-hydroxy-2,4-pentadione 5-phosphate thiolase (PAI2T)
   Coenzyme_A + 3-hydroxy-5-phosphonooxypentane-2,4-dione => Acetyl_CoA + Dihydroxyacetone_phosphate  (cytosol)
   Genes: ECW_m1646

37. Alkaline phosphatase (ALKP), EC 3.1.3, 3.1.3.1, 3.1.3.2
   H2O + Dihydroxyacetone_phosphate => Phosphate + Dihydroxyacetone  (cytosol)
   Genes: ECW_m2889

38. Sedoheptulose 1,7-bisphosphate D-glyceraldehyde-3-phosphate-lyase (FBA3), EC 4.1.2, 4.1.2.13
   Sedoheptulose 1,7-bisphosphate <=> Dihydroxyacetone_phosphate + D Erythrose 4 phosphate  (cytosol)
   Genes: ECW_m3180

39. Erythrose-4-phosphate phosphatase (E4PP)
   H2O + D Erythrose 4 phosphate => Phosphate + D-erythrose  (cytosol)
   Genes: ECW_m0880 or ECW_m2482 or ECW_m2889 or ECW_m4128 or ECW_m1896

40. 2C-methyl-D-erythritol 2,4 cyclodiphosphate dehydratase (MECDPDH5)
   H+ + 2 Flavodoxin reduced + 2 C methyl D erythritol 2 4 cyclodiphosphate => H2O + 1 hydroxy 2 methyl 2 E butenyl 4 diphosphate + 2 Flavodoxin semi oxidized  (cytosol)
   Genes: (ECW_m2740 and ECW_m3148) or (ECW_m2740 and ECW_m0737)

41. Flavodoxin reductase (NADPH) (FLDR2)
   Nicotinamide adenine dinucleotide phosphate reduced + 2 Flavodoxin semi oxidized => H+ + NADP+ + 2 Flavodoxin reduced  (cytosol)
   Genes: (ECW_m4276 and ECW_m3148) or (ECW_m4276 and ECW_m0737)

42. Ribonucleoside-triphosphate reductase (ATP) (flavodoxin) (RNTR1c2)
   2 H+ + ATP + 2 Flavodoxin reduced => H2O + dATP + 2 Flavodoxin semi oxidized  (cytosol)
   Genes: (ECW_m4276 and ECW_m0737 and ECW_m4599 and ECW_m4598) or (ECW_m4276 and ECW_m3148 and ECW_m4599 and ECW_m4598) or (ECW_m0737 and ECW_m4599) or (ECW_m3148 and ECW_m4599)

43. Ribonucleoside-triphosphate reductase (GTP) (flavodoxin) (RNTR2c2)
   2 H+ + GTP + 2 Flavodoxin reduced => H2O + dGTP + 2 Flavodoxin semi oxidized  (cytosol)
   Genes: (ECW_m4276 and ECW_m3148 and ECW_m4599 and ECW_m4598) or (ECW_m3148 and ECW_m4599) or (ECW_m4276 and ECW_m0737 and ECW_m4599 and ECW_m4598) or (ECW_m0737 and ECW_m4599)

44. Ribonucleoside-triphosphate reductase (CTP) (flavodoxin) (RNTR3c2)
   2 H+ + CTP + 2 Flavodoxin reduced => H2O + dCTP + 2 Flavodoxin semi oxidized  (cytosol)
   Genes: (ECW_m4276 and ECW_m0737 and ECW_m4599 and ECW_m4598) or (ECW_m4276 and ECW_m3148 and ECW_m4599 and ECW_m4598) or (ECW_m3148 and ECW_m4599) or (ECW_m0737 and ECW_m4599)

45. Ribonucleoside-triphosphate reductase (UTP) (flavodoxin) (RNTR4c2)
   2 H+ + UTP + 2 Flavodoxin reduced => H2O + dUTP + 2 Flavodoxin semi oxidized  (cytosol)
   Genes: (ECW_m4276 and ECW_m0737 and ECW_m4599 and ECW_m4598) or (ECW_m4276 and ECW_m3148 and ECW_m4599 and ECW_m4598) or (ECW_m0737 and ECW_m4599) or (ECW_m3148 and ECW_m4599)

46. Valine-pyruvate aminotransferase (VPAMTr), EC 2.6.1.66
   L_Alanine + 3 Methyl 2 oxobutanoate <=> Pyruvate + L_Valine  (cytosol)
   Genes: ECW_m3846

47. L-valine transport out via proton antiport (periplasm) (VALt3pp)
   H+ [periplasm] + L_Valine [cytosol] => H+ [cytosol] + L_Valine [periplasm]
   Genes: (ECW_m2879 and ECW_m2878) or ECW_m4502

48. 2-Dehydro-L-gulonate reductase to gluconate (NADH) (2DGULRGx)
   H+ + Nicotinamide adenine dinucleotide reduced + 2 Dehydro L gulonate => D_Gluconate + NAD+  (cytosol)
   Genes: ECW_m3825

49. 5-keto-D-gluconate 5-reductase (5DKGR)
   D_Gluconate + NAD+ <=> H+ + Nicotinamide adenine dinucleotide reduced + 5 Dehydro D gluconate  (cytosol)
   Genes: ECW_m3087 or ECW_m4626

50. 2-Dehydro-L-gulonate reductase to gluconate (NADPH) (2DGULRGy)
   H+ + Nicotinamide adenine dinucleotide phosphate reduced + 2 Dehydro L gulonate => NADP+ + D_Gluconate  (cytosol)
   Genes: ECW_m3825

51. 2-hydroxycyclohepta-1,4,6-triene-1-carboxyl-CoA thioesterase (2HPTCOAT)
   H2O + 2-hydroxycyclohepta-1,4,6-triene-1-carboxyl-CoA => 2-hydroxycyclohepta-1,4,6-triene-1-carboxylate + Coenzyme_A  (cytosol)
   Genes: ECW_m1534

52. 3-hydroxybenzoyl-CoA thioesterase (3HBZCT)
   H2O + 3-hydroxybenzoyl-CoA => Coenzyme_A + 3-Hydroxybenzoate  (cytosol)
   Genes: ECW_m0652

53. 3-Hydroxypropanal Dehydrogenase (3HPADHi)
   3-Hydroxypropanal + H2O + NAD+ => 2 H+ + Nicotinamide adenine dinucleotide reduced + 3-Hydroxypropanoate  (cytosol)
   Genes: ECW_m1396

54. 3-hydroxypropionate transport via proton symport (periplasm) (3HPPtpp)
   H+ [cytosol] + 3-Hydroxypropanoate [cytosol] => H+ [periplasm] + 3-Hydroxypropanoate [periplasm]

55. 3-hydroxypropionate transport via diffusion (extracellular to periplasm) (3HPPtex)
   3-Hydroxypropanoate [extracellular space] <=> 3-Hydroxypropanoate [periplasm]
   Genes: ECW_m1509 or ECW_m1039 or ECW_m2416 or ECW_m0355

56. P-aminobenzoyl glutamate transport via diffusion (extracellular to periplasm) (4ABZGLUtex)
   4-aminobenzoyl-glutamate [extracellular space] <=> 4-aminobenzoyl-glutamate [periplasm]
   Genes: ECW_m0355 or ECW_m1509 or ECW_m2416 or ECW_m1039

57. P-aminobenzoyl glutamate:H+ symporter (4ABZGLUtr)
   H+ [periplasm] + 4-aminobenzoyl-glutamate [periplasm] <=> H+ [cytosol] + 4-aminobenzoyl-glutamate [cytosol]
   Genes: ECW_m1433

58. P-aminobenzoyl-glutamate hydrolase (4ABZGLUH)
   H2O + 4-aminobenzoyl-glutamate <=> L_Glutamate + 4_Aminobenzoate  (cytosol)
   Genes: ECW_m1434 and ECW_m1435

59. 4-hydroxybenzoate transport out via antiporter (4HBZt3pp)
   H+ [periplasm] + 4_Hydroxybenzoate [cytosol] => H+ [cytosol] + 4-Hydroxybenzoate [periplasm]
   Genes: ECW_m3507 and ECW_m3508

60. 4-hydroxy-L-threonine aldolase (4HTHRA)
   4 Hydroxy L threonine <=> Glycine + Glycolaldehyde  (cytosol)
   Genes: ECW_m0979

61. Dihydroneopterin aldolase reversible (DHNPA2r), EC 4.1.2.25
   Dihydroneopterin <=> Glycolaldehyde + 6 hydroxymethyl dihydropterin  (cytosol)
   Genes: ECW_m3325

62. Glycine transport via facillitated diffusion (GLYtpp)
   Glycine [cytosol] <=> Glycine [periplasm]
   Genes: ECW_m4279

63. 4-Hydroxy-L-threonine kinase (4HTHRK), EC 2.7.1
   ATP + 4 Hydroxy L threonine => H+ + ADP + O Phospho 4 hydroxy L threonine  (cytosol)
   Genes: ECW_m0003

64. 5-Methylthio-D-ribose transport via proton diffusion (extracellular to periplasm) (5MTRtex)
   5-Methylthio-D-ribose [extracellular space] <=> 5-Methylthio-D-ribose [periplasm]
   Genes: ECW_m1509 or ECW_m1039 or ECW_m2416 or ECW_m0355

65. 5-Methylthio-D-ribose transport via proton symport (periplasm) (5MTRtpp)
   H+ [cytosol] + 5 Methylthio D ribose [cytosol] => H+ [periplasm] + 5-Methylthio-D-ribose [periplasm]

66. Acyl-CoA dehydrogenase (butanoyl-CoA) (ACOAD1fr)
   FADH2 + Crotonoyl_CoA => Butanoyl_CoA + FAD  (cytosol)
   Genes: ECW_m1864

67. Arabinose modified core oligosaccharide lipid A transport via ABC system (periplasm to extracellular) (ACOLIPAabctex)
   H2O [cytosol] + ATP [cytosol] + 4 Amino 4 deoxy L arabinose modified core oligosaccharide lipid A [periplasm] => H+ [cytosol] + ADP [cytosol] + Phosphate [cytosol] + 4 Amino 4 deoxy L arabinose modified core oligosaccharide lipid A [extracellular space]
   Genes: ECW_m4622 and ECW_m4621 and ECW_m3471 and ECW_m3473 and ECW_m3472 and ECW_m0054 and ECW_m0695

68. Acid phosphatase (FMN) (ACP1_FMN), EC 3.1.3.102, 3.1.3.2
   H2O + FMN => Phosphate + Riboflavin  (cytosol)
   Genes: ECW_m4113 or ECW_m0518 or ECW_m0902

69. Acyl-(acyl carrier protein):phosphate acyltransferase (C12:0) (ACPPAT120)
   H+ + Phosphate + Dodecanoyl ACP n C12 0ACP => acyl carrier protein + Dodecanoly-phosphate (n-C12:0)  (cytosol)
   Genes: ECW_m1202 and ECW_m1198

70. Acyl-phosphate:glycerol-3-phosphate acyltransferase (C12:0) (APG3PAT120)
   Dodecanoly-phosphate (n-C12:0) + Glycerol 3 phosphate => H+ + Phosphate + 1 dodecanoyl sn glycerol 3 phosphate  (cytosol)
   Genes: ECW_m3326

71. Acylphosphatase (C12:0) (APH120)
   H2O + Dodecanoly-phosphate (n-C12:0) => 2 H+ + Phosphate + Dodecanoate n C12 0  (cytosol)
   Genes: ECW_m1078

72. Acyl-(acyl carrier protein):phosphate acyltransferase (C14:0) (ACPPAT140)
   H+ + Phosphate + Myristoyl ACP n C14 0ACP => acyl carrier protein + Tetradecanoyl-phosphate (n-C14:0)  (cytosol)
   Genes: ECW_m1202 and ECW_m1198

73. Acyl-phosphate:glycerol-3-phosphate acyltransferase (C14:0) (APG3PAT140)
   Tetradecanoyl-phosphate (n-C14:0) + Glycerol 3 phosphate => H+ + Phosphate + 1 tetradecanoyl sn glycerol 3 phosphate  (cytosol)
   Genes: ECW_m3326

74. Acylphosphatase (C14:0) (APH140)
   H2O + Tetradecanoyl-phosphate (n-C14:0) => 2 H+ + Phosphate + tetradecanoate n C14 0  (cytosol)
   Genes: ECW_m1078

75. Acyl-(acyl carrier protein):phosphate acyltransferase (C14:1) (ACPPAT141)
   H+ + Phosphate + cis tetradec 7 enoyl [acyl carrier protein] n C14 1 => acyl carrier protein + Tetradecanoyl-phosphate (n-C14:1)  (cytosol)
   Genes: ECW_m1202 and ECW_m1198

76. Acyl-phosphate:glycerol-3-phosphate acyltransferase (C14:1) (APG3PAT141)
   Tetradecanoyl-phosphate (n-C14:1) + Glycerol 3 phosphate => H+ + Phosphate + 1 tetradec 7 enoyl sn glycerol 3 phosphate  (cytosol)
   Genes: ECW_m3326

77. Acylphosphatase (C14:1) (APH141)
   H2O + Tetradecanoyl-phosphate (n-C14:1) => 2 H+ + Phosphate + tetradecenoate n C14 1  (cytosol)
   Genes: ECW_m1078

78. Acyl-(acyl carrier protein):phosphate acyltransferase (C16:0) (ACPPAT160)
   H+ + Phosphate + Palmitoyl ACP n C16 0ACP => acyl carrier protein + Hexadecanoyl-phosphate (n-C16:0)  (cytosol)
   Genes: ECW_m1202 and ECW_m1198

79. Acyl-phosphate:glycerol-3-phosphate acyltransferase (C16:0) (APG3PAT160)
   Hexadecanoyl-phosphate (n-C16:0) + Glycerol 3 phosphate => H+ + Phosphate + 1 hexadecanoyl sn glycerol 3 phosphate  (cytosol)
   Genes: ECW_m3326

80. Acylphosphatase (C16:0) (APH160)
   H2O + Hexadecanoyl-phosphate (n-C16:0) => 2 H+ + Phosphate + Hexadecanoate n C16 0  (cytosol)
   Genes: ECW_m1078

81. Acyl-(acyl carrier protein):phosphate acyltransferase (C16:1) (ACPPAT161)
   H+ + Phosphate + cis hexadec 9 enoyl [acyl carrier protein] n C16 1 => acyl carrier protein + Hexadecanoyl-phosphate (n-C16:1)  (cytosol)
   Genes: ECW_m1202 and ECW_m1198

82. Acyl-phosphate:glycerol-3-phosphate acyltransferase (C16:1) (APG3PAT161)
   Hexadecanoyl-phosphate (n-C16:1) + Glycerol 3 phosphate => H+ + Phosphate + 1 hexadec 9 enoyl sn glycerol 3 phosphate  (cytosol)
   Genes: ECW_m3326

83. Acylphosphatase (C16:1) (APH161)
   H2O + Hexadecanoyl-phosphate (n-C16:1) => 2 H+ + Phosphate + Hexadecenoate n C16 1  (cytosol)
   Genes: ECW_m1078

84. Acyl-(acyl carrier protein):phosphate acyltransferase (C18:0) (ACPPAT180)
   H+ + Phosphate + Octadecanoyl ACP n C18 0ACP => acyl carrier protein + Octadecanoyl-phosphate (n-C18:0)  (cytosol)
   Genes: ECW_m1202 and ECW_m1198

85. Acyl-phosphate:glycerol-3-phosphate acyltransferase (C18:0) (APG3PAT180)
   Octadecanoyl-phosphate (n-C18:0) + Glycerol 3 phosphate => H+ + Phosphate + 1 octadecanoyl sn glycerol 3 phosphate  (cytosol)
   Genes: ECW_m3326

86. Acylphosphatase (C18:0) (APH180)
   H2O + Octadecanoyl-phosphate (n-C18:0) => 2 H+ + Phosphate + octadecanoate n C18 0  (cytosol)
   Genes: ECW_m1078

87. Acyl-(acyl carrier protein):phosphate acyltransferase (C18:1) (ACPPAT181)
   H+ + Phosphate + cis octadec 11 enoyl [acyl carrier protein] n C18 1 => acyl carrier protein + Octadecanoyl-phosphate (n-C18:1)  (cytosol)
   Genes: ECW_m1202 and ECW_m1198

88. Acyl-phosphate:glycerol-3-phosphate acyltransferase (C18:1) (APG3PAT181)
   Octadecanoyl-phosphate (n-C18:1) + Glycerol 3 phosphate => H+ + Phosphate + 1 octadec 11 enoyl sn glycerol 3 phosphate  (cytosol)
   Genes: ECW_m3326

89. Acylphosphatase (C18:1) (APH181)
   H2O + Octadecanoyl-phosphate (n-C18:1) => 2 H+ + Phosphate + octadecenoate n C18 1  (cytosol)
   Genes: ECW_m1078

90. (S)-alpha-hydroxyglutarate dehydrogenase (AHGDx), EC 1.1.1.272, 1.1.1.399, 1.1.1.
   NAD+ + (S)-2-Hydroxyglutarate <=> H+ + Nicotinamide adenine dinucleotide reduced + 2_Oxoglutarate  (cytosol)
   Genes: ECW_m3168

91. (R)-alpha-hydroxyglutarate dehydrogenase (ARHGDx)
   NAD+ + (R)-2-Hydroxyglutarate <=> H+ + Nicotinamide adenine dinucleotide reduced + 2_Oxoglutarate  (cytosol)
   Genes: ECW_m3168

92. Cysteine transaminase (CYSTA), EC 2.6.1.1, 2.6.1.3
   2_Oxoglutarate + L_Cysteine => L_Glutamate + Mercaptopyruvate  (cytosol)
   Genes: ECW_m1038

93. 2-succinyl-5-enolpyruvyl-6-hydroxy-3-cyclohexene-1-carboxylate synthase (SEPHCHCS), EC 2.2.1.9
   H+ + 2_Oxoglutarate + Isochorismate => CO2 + 2-succinyl-5-enolpyruvyl-6-hydroxy-3-cyclohexene-1-carboxylate  (cytosol)
   Genes: ECW_m2456

94. 2-succinyl-6-hydroxy-2,4-cyclohexadiene 1-carboxylate synthase (SHCHCS3), EC 4.2.99.20
   2-succinyl-5-enolpyruvyl-6-hydroxy-3-cyclohexene-1-carboxylate => Pyruvate + 2 Succinyl 6 hydroxy 2 4 cyclohexadiene 1 carboxylate  (cytosol)
   Genes: ECW_m2455

95. Autoinducer-2 kinase (AI2K)
   ATP + 4 5 dihydroxy 2 3 pentanedione => H+ + ADP + (4S)-4-hydroxy-5-phosphonooxypentane-2,3-dione  (cytosol)
   Genes: ECW_m1640

96. Phospho-AI-2 isomerase (PAI2I)
   (4S)-4-hydroxy-5-phosphonooxypentane-2,3-dione => 3-hydroxy-5-phosphonooxypentane-2,4-dione  (cytosol)
   Genes: ECW_m1647

97. Ai2 transport, outer membrane (AI2tex)
   (2R,4S)-2-methyl-2,3,3,4-tetrahydroxytetrahydrofuran [extracellular space] <=> (2R,4S)-2-methyl-2,3,3,4-tetrahydroxytetrahydrofuran [periplasm]
   Genes: ECW_m2416 or ECW_m1039 or ECW_m0355 or ECW_m1509

98. Autoinducer-2 ABC transporter (AI2abcpp)
   H2O [cytosol] + ATP [cytosol] + (2R,4S)-2-methyl-2,3,3,4-tetrahydroxytetrahydrofuran [periplasm] => H+ [cytosol] + ADP [cytosol] + Phosphate [cytosol] + (2R,4S)-2-methyl-2,3,3,4-tetrahydroxytetrahydrofuran [cytosol]
   Genes: ECW_m1645 and ECW_m1642 and ECW_m1644 and ECW_m1643

99. Quorum signal AI-2 exporter (AI2tpp)
   (2R,4S)-2-methyl-2,3,3,4-tetrahydroxytetrahydrofuran [cytosol] => (2R,4S)-2-methyl-2,3,3,4-tetrahydroxytetrahydrofuran [periplasm]
   Genes: ECW_m1766

100. Aldehyde dehydrogenase (phenylacetaldehyde, NAD) (ALDD19xr), EC 1.2.1.39, 1.2.1.5
   H2O + NAD+ + Phenylacetaldehyde <=> 2 H+ + Nicotinamide adenine dinucleotide reduced + Phenylacetic_acid  (cytosol)
   Genes: ECW_m1519

101. Allantoate amidinohydrolase (ALLTAMH2)
   2 H+ + H2O + Allantoate => Ammonium + CO2 + S-ureidoglycine  (cytosol)
   Genes: ECW_m0587

102. Ureidoglycine aminohydrolase (UGCIAMH)
   H2O + S-ureidoglycine => Ammonium + Ureidoglycolate  (cytosol)
   Genes: ECW_m0586

103. Aldose reductase (methylglyoxal) (nadh) (ALR2x)
   H+ + Nicotinamide adenine dinucleotide reduced + Methylglyoxal => NAD+ + Acetol  (cytosol)
   Genes: ECW_m1940

104. Ap4A synthetase (AP4AS), EC 2.7.7
   H+ + 2 ATP => Diphosphate + P1 P4 Bis 5' adenosyl tetraphosphate  (cytosol)
   Genes: ECW_m4490

105. Aminopropylcadaverine synthase (APCS), EC 2.5.1, 2.5.1.16
   S_Adenosylmethioninamine + 1 5 Diaminopentane => H+ + 5_Methylthioadenosine + N-3-aminopropyl-1,5-diaminopentane  (cytosol)
   Genes: ECW_m0118

106. Aminopropanol dehydrogenase reversible (APPLDHr), EC 1.1.1.75, 2.3.1.37
   H+ + Nicotinamide adenine dinucleotide reduced + Aminoacetone <=> NAD+ + 1-Aminopropan-2-ol  (cytosol)
   Genes: ECW_m4302

107. L-fucose isomerase (ARABDI), EC 5.3.1.3
   D Arabinose C5H10O5 <=> D-Ribulose  (cytosol)
   Genes: ECW_m3012

108. Arbutin transport via diffusion (extracellular to periplasm) (ARBTtex)
   Arbutin C12H16O7 [extracellular space] => Arbutin C12H16O7 [periplasm]
   Genes: ECW_m2416 or ECW_m1039 or ECW_m1509 or ECW_m0355

109. Arbutin transport via PEP:Pyr PTS (periplasm) (ARBTptspp)
   Phosphoenolpyruvate [cytosol] + Arbutin C12H16O7 [periplasm] => Pyruvate [cytosol] + Arbutin 6 phosphate [cytosol]
   Genes: (ECW_m4021 and ECW_m2645 and ECW_m2644) or (ECW_m2914 and ECW_m2645 and ECW_m2644)

110. ?-D-ribose 1-methylphosphonate 5-triphosphate synthase (ARMEPNS)
   ATP + Methylphosphonic acid => Adenine + ?-D-ribose-1-methylphosphonate-5-triphosphate  (cytosol)
   Genes: ECW_m4457 and ECW_m4461 and ECW_m4460 and ECW_m4462

111. RPnTP hydrolase (RPNTPH)
   H2O + ?-D-ribose-1-methylphosphonate-5-triphosphate => H+ + Diphosphate + ?-D-ribose-1-methylphosphonate 5-phosphate  (cytosol)
   Genes: ECW_m4456

112. Carbon-phosphorous lyase (CPL)
   ?-D-ribose-1-methylphosphonate 5-phosphate => Methane + 5-phospho-?-D-ribose 1,2-cyclic phosphate  (cytosol)
   Genes: ECW_m4459

113. Methane Transport(periplasm) (CH4t2pp)
   Methane [cytosol] => Methane [periplasm]